# Toluene degradation - Mycobacterium tuberculosis CCDC5079
KEGG pathway mte00623
Organism: Mycobacterium tuberculosis CCDC5079 (Prokaryotes > Bacteria > Actinomycetota > Mycobacterium)
The steps and any description are KEGG's general ones. This genome's genes are matched to them by orthology.
Class: Metabolism > Xenobiotics biodegradation and metabolism

[Reactions]
  3-Chloro-2-methyldienelactone => 3-Chloro-2-methylmaleylacetate. 3-Chloro-2-methyldienelactone + H2O <=> 3-Chloro-2-methylmaleylacetate (R09220, EC 3.1.1.45). Catalysed by carboxymethylenebutenolidase: CCDC5079_1903, CCDC5079_2536.
  2-Chloro-5-methyl-cis-dienelactone => 2-Chloro-5-methylmaleylacetate. 2-Chloro-5-methyl-cis-dienelactone + H2O <=> 2-Chloro-5-methylmaleylacetate (R09222, EC 3.1.1.45). Catalysed by carboxymethylenebutenolidase: CCDC5079_1903, CCDC5079_2536.
